Purine catabolism in Aeromonas dhakensis SSU
Subsystem of AGORA2 Aeromonas dhakensis SSU, a genome-scale metabolic model of Aeromonas dhakensis SSU, version 2.01. It holds 17 reactions and 33 genes.

- 5-amino-1-(5-phospho-D-ribosyl)imidazole-4-carboxylate + H+ → 5-amino-1-(5-phospho-D-ribosyl)imidazole + CO2 in the cytosol. 5aizc decarboxylase (EC 4.1.1.21), encoded by ((HMPREF1171_RS17500 or HMPREF1171_RS18915) and HMPREF1171_RS17505) or HMPREF1171_RS17505 or (HMPREF1171_RS17500 or HMPREF1171_RS18915). MetaNetX MNXR81638.
- 5-Hydroxyisourate + H2O ⇌ 5-Hydroxy-2-oxo-4-ureido-2,5-dihydro-1H-imidazole-5-carboxylate + H+ in the cytosol. 5-Hydroxyisourate amidohydrolase, encoded by WP_005302169.1 or WP_005305929.1 or HMPREF1171_RS08640.
- Adenosine + H2O + H+ → Inosine + Ammonium in the cytosol. Adenosine Deaminase (EC 3.5.4.4), encoded by WP_005307803.1 or HMPREF1171_RS18965 or HMPREF1171_RS08895 or WP_005302317.1. Rhea 24411; KEGG R01560; MetaNetX MNXR95432.
- Inosine + phosphate ⇌ Hypoxanthine + alpha-D-Ribose 1-phosphate in the cytosol. Purine-Nucleoside Phosphorylase (Inosine) (EC 2.4.2.1, 2.4.2.15), encoded by (HMPREF1171_RS17215 or HMPREF1171_RS14415 or HMPREF1171_RS10845) or (WP_005303072.1 or WP_005305092.1). Rhea 27649; KEGG R01863; MetaNetX MNXR103347.
- Deoxyinosine + phosphate ⇌ 2-Deoxy-D-ribose 1-phosphate + Hypoxanthine in the cytosol. Purine-Nucleoside Phosphorylase (Deoxyinosine) (EC 2.4.2.1, 2.4.2.4), encoded by (HMPREF1171_RS10845 or HMPREF1171_RS14415 or HMPREF1171_RS17215) or (WP_005303072.1 or WP_005305092.1). Rhea 27753; KEGG R02748; MetaNetX MNXR103348.
- 2-deoxyadenosine + phosphate ⇌ 2-Deoxy-D-ribose 1-phosphate + Adenine in the cytosol. Purine-Nucleoside Phosphorylase (Deoxyadenosine) (EC 2.4.2.1), encoded by (HMPREF1171_RS17215 or HMPREF1171_RS14415 or HMPREF1171_RS10845) or (WP_005305092.1 or WP_005303072.1). Rhea 27745; KEGG R02557; MetaNetX MNXR103344.
- Deoxyguanosine + phosphate ⇌ 2-Deoxy-D-ribose 1-phosphate + Guanine in the cytosol. Purine-Nucleoside Phosphorylase (Deoxyguanosine) (EC 2.4.2.1, 2.4.2.4), encoded by (HMPREF1171_RS14415 or HMPREF1171_RS17215 or HMPREF1171_RS10845) or (WP_005305092.1 or WP_005303072.1). Rhea 27741; KEGG R01969; MetaNetX MNXR103346.
- Guanine + H2O + H+ → Ammonium + Xanthine in the cytosol. Guanine Deaminase (EC 3.5.4.3), encoded by (WP_005301134.1 or HMPREF1171_RS06790) or (WP_005302317.1 or HMPREF1171_RS18965 or HMPREF1171_RS08895 or WP_005307803.1). Rhea 14668; KEGG R01676; MetaNetX MNXR100464.
- 5-Phospho-alpha-D-ribose 1-diphosphate + Xanthine → Diphosphate + Xanthosine 5-phosphate in the cytosol. xanthine phosphoribosyltransferase (EC 2.4.2.22, 2.4.2.8), encoded by HMPREF1171_RS13770 or HMPREF1171_RS00255 or WP_005297888.1. KEGG R02142; MetaNetX MNXR105243.
- H2O + NAD+ + Xanthine → H+ + NADH + Urate in the cytosol. Xanthine:NAD+ Oxidoreductase (EC 1.17.1.4), encoded by HMPREF1171_RS06770 and HMPREF1171_RS06780 and HMPREF1171_RS06775. MetaNetX MNXR5348.
- Guanosine + phosphate ⇌ Guanine + alpha-D-Ribose 1-phosphate in the cytosol. Purine-Nucleoside Phosphorylase (Guanosine) (EC 2.4.2.1, 2.4.2.15), encoded by (HMPREF1171_RS10845 or HMPREF1171_RS14415 or HMPREF1171_RS17215) or (WP_005305092.1 or WP_005303072.1). Rhea 13236; KEGG R02147; MetaNetX MNXR103345.
- Nebularine + phosphate ⇌ Purine + alpha-D-Ribose 1-phosphate in the cytosol. Purine nucleoside:orthophosphate ribosyltransferase, encoded by WP_005303072.1 or WP_005305092.1.
- Adenosine + H2O → Adenine + D-ribose in the cytosol. adenosine hydrolase (EC 3.2.2.8), encoded by (HMPREF1171_RS10530 or HMPREF1171_RS02775) or (HMPREF1171_RS03510 or WP_005299415.1). MetaNetX MNXR68287.
- allantoate + H2O ⇌ (-)-Ureidoglycolate + Urea in the cytosol. Allantoate amidinohydrolase (EC 3.5.3.4), encoded by WP_005308061.1. MetaNetX MNXR665.
- H2O + Ureidoglycine ⇌ Ammonium + (-)-Ureidoglycolate in the cytosol. Ureidoglycine aminohydrolase (EC 3.5.3.26), encoded by WP_005308968.1 or WP_005306221.1. MetaNetX MNXR84385.
- H2O + IMP → Inosine + phosphate in the cytosol. 5-Nucleotidase (IMP) (EC 3.1.3.5, 3.1.3.99), encoded by HMPREF1171_RS12695 or HMPREF1171_RS05190 or HMPREF1171_RS01580. Rhea 27721; KEGG R01126; MetaNetX MNXR102030.
- 5-Ureido-4-imidazole carboxylate + H2O + 2 H+ ⇌ 4-Amino-5-imidazolecarboxylic acid + CO2 + Ammonium in the cytosol. 5-Ureido-4-imidazole carboxylate hydrolase, encoded by WP_005306221.1 or WP_005308968.1.

Genes: HMPREF1171_RS17500, HMPREF1171_RS18915, HMPREF1171_RS17505, WP_005302169.1, WP_005305929.1, HMPREF1171_RS08640, WP_005307803.1, HMPREF1171_RS18965, HMPREF1171_RS08895, WP_005302317.1, HMPREF1171_RS10530, HMPREF1171_RS02775, HMPREF1171_RS03510, WP_005299415.1, WP_005308061.1, WP_005301134.1, HMPREF1171_RS06790, HMPREF1171_RS12695, HMPREF1171_RS05190, HMPREF1171_RS01580, WP_005303072.1, WP_005305092.1, HMPREF1171_RS17215, HMPREF1171_RS14415, HMPREF1171_RS10845, WP_005306221.1, WP_005308968.1, HMPREF1171_RS13770, HMPREF1171_RS00255, WP_005297888.1, HMPREF1171_RS06770, HMPREF1171_RS06780, HMPREF1171_RS06775